Path2Models BMID000000141054: Biosynthesis of ansamycins
Organism: Sulfolobus islandicus (strain M.16.27)
1 reaction and 2 genes.
The model assigns no subsystems; reactions are grouped by the KEGG pathway of their KEGG reaction, so a group may be only a fragment of its pathway. Arrows are two-way because the pipeline did not curate directions.

reaction | equation | compartment | EC | gene rule | PMID
MNXR60191_i: sedoheptulose-7-phosphate:D-glyceraldehyde-3-phosphate glycolaldehydetransferase | sedoheptulose 7-phosphate(2-) + 1-deoxy-1-imino-D-erythrose 4-phosphate <-> 3-amino-3-deoxy-D-fructose 6-phosphate + D-ribose 5-phosphate | intracellular | 2.2.1.-, 2.2.1.1 | M1627_RS09615 or M1627_RS09620 | -